blankName (bioengtaltech/eciYali5-GEM), a genome-scale metabolic model of Yarrowia lipolytica CLIB122: subsystems with one or two reactions

Taurine and hypotaurine metabolism
1. taurine dioxygenase (1029)
   oxygen + 2-oxoglutarate + taurine + 0.166016 prot_Q6C0P5 => H+_p+1 + succinate + CO2 + sulphite + aminoacetaldehyde  (cytoplasm)
   Genes: YALI0F22825g

Polyprenyl biosynthesis
1. trans-pentaprenyltranstransferase (1047)
   isopentenyl diphosphate [mitochondrion] + pentaprenyl diphosphate [mitochondrion] + 26.8281 prot_Q6CBH3 [cytoplasm] => diphosphate [mitochondrion] + hexaprenyl diphosphate [mitochondrion]
   Genes: YALI0C18755g

Transport, golgi
1. GDP-mannose antiport (1165)
   GDP-alpha-D-mannose [cytoplasm] + GMP [Golgi] => GDP-alpha-D-mannose [Golgi] + GMP [cytoplasm]

Fatty acid desaturation
1. palmitoyl-CoA desaturase (n-C16:0CoA - n-C16:1CoA), ER membrane (2182)
   palmitoyl-CoA [endoplasmic reticulum membrane] + oxygen [endoplasmic reticulum membrane] + NADH [endoplasmic reticulum membrane] + H+_p+1 [endoplasmic reticulum membrane] + 7.35723 prot_Q6CCW6 [cytoplasm] => 2 H2O [endoplasmic reticulum membrane] + NAD [endoplasmic reticulum membrane] + palmitoleoyl-CoA [endoplasmic reticulum membrane]
   Genes: YALI0C05951g
2. stearoyl-CoA desaturase (n-C18:0CoA - n-C18:1CoA), ER membrane (2183)
   stearoyl-CoA [endoplasmic reticulum membrane] + oxygen [endoplasmic reticulum membrane] + NADH [endoplasmic reticulum membrane] + H+_p+1 [endoplasmic reticulum membrane] + 7.27439 prot_Q6CCW6 [cytoplasm] => 2 H2O [endoplasmic reticulum membrane] + NAD [endoplasmic reticulum membrane] + oleoyl-CoA [endoplasmic reticulum membrane]
   Genes: YALI0C05951g

Maintenance
1. ATPase, cytosolic (227)
   ATP [cytoplasm] + H2O [cytoplasm] + 4.87073 prot_Q6CDQ7 [cytoplasm] => ADP [cytoplasm] + H+_p+1 [extracellular] + phosphate [cytoplasm]
   Genes: YALI0B22066g

Diphtamide biosynthesis
1. diphthine synthase (359)
   S-adenosyl-L-methionine + 2-(3-amino-3-carboxypropyl)-L-histidine + 0.33027 prot_Q6C1E0 => H+_p+1 + S-adenosyl-L-homocysteine + 2-[3-carboxy-3-(methylammonio)propyl]-L-histidine  (cytoplasm)
   Genes: YALI0F17138g

Transport, ER membrane to nucleus
1. 1-phosphatidyl-1D-myo-inositol transport, ER membrane-nucleus (3929g)
   1-phosphatidyl-1D-myo-inositol [endoplasmic reticulum membrane] => 1-phosphatidyl-1D-myo-inositol [nucleus]
2. 1-phosphatidyl-1D-myo-inositol transport, ER membrane-nucleus (reversible) (3929g_REV)
   1-phosphatidyl-1D-myo-inositol [nucleus] => 1-phosphatidyl-1D-myo-inositol [endoplasmic reticulum membrane]

C5-branched dibasic acid metabolism
1. itaconate-CoA ligase (ADP-forming) (668)
   ATP [mitochondrion] + CoA [mitochondrion] + itaconate [mitochondrion] + 0.16232 prot_Q6C4S9 [cytoplasm] + 0.222151 prot_Q6CA97 [cytoplasm] => ADP [mitochondrion] + phosphate [mitochondrion] + itaconyl-CoA [mitochondrion]
   Genes: YALI0D04741g and YALI0E24013g
2. itaconate-CoA ligase (ADP-forming) (reversible) (668_REV)
   ADP [mitochondrion] + phosphate [mitochondrion] + itaconyl-CoA [mitochondrion] + 0.433838 prot_Q6C4S9 [cytoplasm] + 0.59375 prot_Q6CA97 [cytoplasm] => ATP [mitochondrion] + CoA [mitochondrion] + itaconate [mitochondrion]
   Genes: YALI0D04741g and YALI0E24013g

Cysteine and methionine metabolism, one carbon pool by folate
1. methionine synthase (727)
   5-methyltetrahydrofolate + L-homocysteine + 11.0399 prot_Q6C638 => H+_p+1 + THF + L-methionine  (cytoplasm)
   Genes: YALI0E12683g

Carbon metabolism
1. sedoheptulose 1,7-bisphosphate D-glyceraldehyde-3-phosphate-lyase (990)
   sedoheptulose 1,7-bisphosphate + 1.25718 prot_Q6C4K5 => D-erythrose 4-phosphate + dihydroxyacetone phosphate  (cytoplasm)
   Genes: YALI0E26004g
2. sedoheptulose 1,7-bisphosphate D-glyceraldehyde-3-phosphate-lyase (reversible) (990_REV)
   D-erythrose 4-phosphate + dihydroxyacetone phosphate + 0.804388 prot_Q6C4K5 => sedoheptulose 1,7-bisphosphate  (cytoplasm)
   Genes: YALI0E26004g